AGORA2 Staphylococcus aureus subsp aureus M809: Drug metabolism
Organism: Staphylococcus aureus subsp aureus M809
4 reactions and 3 genes.

- 5-Aminosalicylic Acid (Mesalamine) [extracellular space] + Acetyl-CoA [cytosol] → N-Acetyl-5-Aminosalicylic Acid [extracellular space] + CoA [cytosol]. 5-aminosalicylic acid acetylation, encoded by 585157.3.2441_49.peg.
- O2 [extracellular space] + R788 (Fostamatinib) [extracellular space] → CO2 [extracellular space] + H+ [cytosol] + phosphate [cytosol] + R406 [extracellular space]. Glycerone Phosphate Phosphohydrolase (Fostamatinib), encoded by 585157.3.2309.peg.
- Gemcitabine + H2O + H+ → 2,2-Difluorodeoxyuridine + Ammonium in the cytosol. Cytidine Deaminase (Gemcitabine), encoded by 585157.3.1299.peg.
- Acetyl-CoA [cytosol] + Isoniazid [extracellular space] ⇌ N-Acetylisoniazid [extracellular space] + CoA [cytosol]. 5-aminosalicylic acid acetylation, encoded by 585157.3.2441_49.peg.

Genes: 585157.3.2441_49.peg, 585157.3.2309.peg, 585157.3.1299.peg